SRR9274689.asm1 (Gibbons-Lab/2021_microbiome_course_data): Pentose phosphate pathway
Organism: an organism or community that the file does not name
15 reactions and 17 genes.
The model file names no subsystems; reactions are grouped by the subsystem or pathway that their identifiers have in BiGG, VMH, KEGG or MetaCyc, so a group may be only a fragment of its pathway.

reaction | equation | compartment | EC | gene rule | PMID
Glucose 6-phosphate dehydrogenase | D-Glucose 6-phosphate + NADP+ <=> 6-phospho-D-glucono-1,5-lactone + H+ + NADPH | cytosol | 1.1.1.363, 1.1.1.49 | k141_143_75 | -
6-phosphogluconolactonase | 6-phospho-D-glucono-1,5-lactone + H2O => 6-Phospho-D-gluconate + H+ | cytosol | 3.1.1.31 | k141_119_3 or k141_143_74 or k141_143_75 or k141_240_17 | -
6-phosphogluconate dehydratase | 6-Phospho-D-gluconate => 2-Dehydro-3-deoxy-D-gluconate 6-phosphate + H2O | cytosol | 4.2.1.12 | k141_170_17 | -
2-dehydro-3-deoxy-phosphogluconate aldolase | 2-Dehydro-3-deoxy-D-gluconate 6-phosphate => Glyceraldehyde 3-phosphate + Pyruvate | cytosol | 4.1.2.14, 4.1.2.55 | k141_58_12 | -
Transaldolase | Glyceraldehyde 3-phosphate + Sedoheptulose 7-phosphate <=> D-Erythrose 4-phosphate + D-Fructose 6-phosphate | cytosol | 2.2.1.2 | k141_202_9 | -
Sedoheptulose 1,7-bisphosphate D-glyceraldehyde-3-phosphate-lyase | Sedoheptulose 1,7-bisphosphate <=> Dihydroxyacetone phosphate + D-Erythrose 4-phosphate | cytosol | 4.1.2.13 | k141_208_14 | -
Transketolase | D-Erythrose 4-phosphate + D-Xylulose 5-phosphate <=> D-Fructose 6-phosphate + Glyceraldehyde 3-phosphate | cytosol | 2.2.1.1 | k141_107_42 | -
Transketolase | Alpha-D-Ribose 5-phosphate + D-Xylulose 5-phosphate <=> Glyceraldehyde 3-phosphate + Sedoheptulose 7-phosphate | cytosol | 2.2.1.1 | k141_107_42 | -
Phosphofructokinase (s7p) | ATP + Sedoheptulose 7-phosphate => ADP + H+ + Sedoheptulose 1,7-bisphosphate | cytosol | 2.7.1.11 | k141_159_23 or k141_234_12 | -
Sedoheptulose-bisphosphatase | H2O + Sedoheptulose 1,7-bisphosphate => Phosphate + Sedoheptulose 7-phosphate | cytosol | 3.1.3.11, 3.1.3.37 | k141_185_40 | -
Phosphogluconate dehydrogenase | 6-Phospho-D-gluconate + NADP+ => CO2 + NADPH + D-Ribulose 5-phosphate | cytosol | 1.1.1.351, 1.1.1.44 | k141_185_48 | -
Ribulose 5-phosphate 3-epimerase | D-Ribulose 5-phosphate <=> D-Xylulose 5-phosphate | cytosol | 5.1.3.1 | k141_91_5 | -
Ribose-5-phosphate isomerase | Alpha-D-Ribose 5-phosphate <=> D-Ribulose 5-phosphate | cytosol | 5.3.1.6 | k141_107_41 or k141_146_3 | -
Glucose 6 phosphate isomerase | D-Glucose 6-phosphate <=> Beta D glucose 6 phosphate | cytosol | 5.1.3.15, 5.3.1.9 | k141_42_12 | -
Beta-D-Glucose-6-phosphate NADP+ 1-oxoreductase | Beta D glucose 6 phosphate + NADP+ => 6-phospho-D-glucono-1,5-lactone + H+ + NADPH | cytosol | 1.1.1.363, 1.1.1.49 | k141_143_75 | -